One subsystem of Path2Models BMID000000142237, a genome-scale metabolic model of Tetrapisispora phaffii (strain ATCC 24235 / CBS 4417 / NBRC 1672 / NRRL Y-8282 / UCD 70-5): 23 reactions and 18 genes.
The model assigns no subsystems; reactions are grouped by the KEGG pathway of their KEGG reaction, so a group may be only a fragment of its pathway. Arrows are two-way because the pipeline did not curate directions.

1. R07486, EC 1.14.21.6, 1.3.3.-
   2 H(+) + 5-dehydroavenasterol <-> avenasterol  (intracellular)
   Genes: ERG3 or TPHA0P00250

2. 5alpha-cholest-7-en-3beta-ol, NADH:oxygen 5-oxidoreductase, EC 1.14.21.6
   2 H2O + cholesta-5,7-dien-3beta-ol + NAD(+) <-> H(+) + NADH(2-) + dioxygen + 5alpha-cholest-7-en-3beta-ol  (intracellular)
   Genes: ERG3 or TPHA0P00250

3. 5alpha-cholest-7-en-3beta-ol, NADPH:oxygen 5-oxidoreductase, EC 1.14.21.6, 1.3.3.2
   2 H2O + NADP(+) + cholesta-5,7-dien-3beta-ol <-> H(+) + dioxygen + NADPH + 5alpha-cholest-7-en-3beta-ol  (intracellular)
   Genes: ERG3 or TPHA0P00250

4. sterol,NADPH:oxygen oxidoreductase (14-methyl cleaving), EC 1.14.13.70
   4 H2O + formate + 3 NADP(+) + 4α-methyl-5α-ergosta-8,14,24(28)-trien-3β-ol <-> 2 H(+) + obtusifoliol + 3 dioxygen + 3 NADPH  (intracellular)
   Genes: ERG11

5. R07509, EC 1.14.13.72
   4 H2O + 4α-carboxy-4β-methyl-5α-cholesta-8,24-dien-3β-ol + 3 NADP(+) <-> 2 H(+) + 3 dioxygen + 3 NADPH + 14-demethyllanosterol  (intracellular)
   Genes: TPHA0B02330 or ERG25

6. 4,4-dimethyl-5a-cholesta-8,24-dien-3b-ol:NADP+ D14-oxidoreductase, EC 1.3.1.70
   H(+) + 4,4-dimethyl-5alpha-cholesta-8,14,24-trien-3beta-ol + NADPH <-> NADP(+) + 14-demethyllanosterol  (intracellular)
   Genes: ERG24

7. ergosterol:NADP+ Delta24(24(1))-oxidoreductase, EC 1.3.1.71
   H(+) + ergosta-5,7,22,24(28)-tetraen-3beta-ol + NADPH <-> NADP(+) + ergosterol  (intracellular)
   Genes: ERG4

8. R07506
   H(+) + ergosta-5,7,22,24(28)-tetraen-3beta-ol + NADPH <-> NADP(+) + ergosta-5,7,24(28)-trien-3beta-ol  (intracellular)
   Genes: ERG5

9. 5alpha-cholest-7-en-3beta-ol, NAD(P)H:oxygen 5-oxidoreductase, EC 1.14.21.6
   H(+) + ergosta-5,7,24(28)-trien-3beta-ol + NADPH <-> NADP(+) + episterol  (intracellular)
   Genes: ERG3 or TPHA0P00250

10. R07497
   fecosterol <-> episterol  (intracellular)
   Genes: ERG2

11. R07491, EC 1.14.21.6
   episterol <-> ergosta-5,7,24(28)-trien-3beta-ol  (intracellular)
   Genes: ERG3 or TPHA0P00250

12. R07483, EC 1.3.1.70
   H(+) + NADPH + 4α-methyl-5α-ergosta-8,14,24(28)-trien-3β-ol <-> NADP(+) + 4α-methyl-5α-ergosta-8,24-dien-3β-ol  (intracellular)
   Genes: ERG24

13. R07494, EC 1.1.1.170
   CO(2) + 3-dehydro-4-methylzymosterol + NADPH <-> 4α-carboxy-4β-methyl-5α-cholesta-8,24-dien-3β-ol + NADP(+)  (intracellular)
   Genes: ERG26

14. Lanosterol,NADPH:oxygen oxidoreductase (14-methyl cleaving), EC 1.14.13.70
   2 H(+) + 3 dioxygen + lanosterol + 3 NADPH <-> 4,4-dimethyl-5alpha-cholesta-8,14,24-trien-3beta-ol + 4 H2O + formate + 3 NADP(+)  (intracellular)
   Genes: ERG11

15. 4alpha-methylzymosterol:NADP+ 3-oxidoreductase, EC 1.1.1.270
   H(+) + 3-dehydro-4-methylzymosterol + NADPH <-> 4alpha-methylzymosterol + NADP(+)  (intracellular)
   Genes: ERG27

16. presqualene-diphosphate diphosphate-lyase (reducing, squalene-forming), EC 1.3.1.-, 1.3.1.96, 2.5.1.21
   H(+) + presqualene diphosphate + NADPH <-> diphosphate(3-) + squalene + NADP(+)  (intracellular)
   Genes: ERG9

17. squalene,NADPH:oxygen oxidoreductase (2,3-epoxidizing), EC 1.14.13.132, 1.14.99.7
   H(+) + squalene + dioxygen + NADPH <-> (S)-2,3-epoxysqualene + H2O + NADP(+)  (intracellular)
   Genes: ERG1

18. (S)-2,3-Epoxysqualene mutase (cyclizing, lanosterol-forming), EC 5.4.99.7
   (S)-2,3-epoxysqualene <-> lanosterol  (intracellular)
   Genes: ERG7

19. farnesyl-diphosphate:farnesyl-diphosphate farnesyltransferase, EC 2.5.1.-, 2.5.1.103, 2.5.1.21, 2.5.1.96
   2 Farnesyl diphosphate <-> diphosphate(3-) + presqualene diphosphate  (intracellular)
   Genes: ERG9

20. R07481, EC 2.1.1.41
   H(+) + S-adenosyl-L-homocysteine + 24-methylenecycloartanol <-> cycloartenol + S-adenosyl-L-methionine  (intracellular)
   Genes: ERG6

21. S-Adenosyl-L-methionine:zymosterol C-methyltransferase, EC 2.1.1.41
   H(+) + fecosterol + S-adenosyl-L-homocysteine <-> S-adenosyl-L-methionine + zymosterol  (intracellular)
   Genes: ERG6

22. cholesterol ester acylhydrolase, EC 3.1.1.13
   H2O + cholesterol ester <-> cholesterol + fatty acid anion  (intracellular)
   Genes: TPHA0G00420 or TPHA0H01400

23. Acyl-CoA:cholesterol O-acyltransferase, EC 2.3.1.26
   cholesterol + acyl-CoA <-> CoA + cholesterol ester  (intracellular)
   Genes: ARE2

Genes: ERG3, TPHA0P00250, ERG4, ERG5, ERG2, ERG11, ERG24, ERG6, ERG7, ERG26, TPHA0B02330, ERG25, ERG27, TPHA0G00420, TPHA0H01400, ARE2, ERG9, ERG1

Subsystem: Steroid biosynthesis